One subsystem of Core39765.1 SEED model (ModelSEED/ProjectNotebooks), a genome-scale metabolic model of Hydrogenovibrio crunogenus: 9 reactions and 7 genes.

1. 5,10-Methylenetetrahydrofolate:3-methyl-2-oxobutanoate, EC 2.1.2.11
   H2O + 3-Methyl-2-oxobutanoate + 5-10-Methylenetetrahydrofolate <=> Tetrahydrofolate + 2-Dehydropantoate  (cytosol)
   Genes: peg.1883

2. (R)-Pantoate:NADP+ 2-oxidoreductase, EC 1.1.1.169
   NADP + Pantoate <=> NADPH + H+ + 2-Dehydropantoate  (cytosol)
   Genes: peg.1313

3. (R)-4'-Phosphopantothenate:L-cysteine ligase, EC 6.3.2.5
   ATP + L-Cysteine + 4-phosphopantothenate => PPi + AMP + (R)-4'-Phosphopantothenoyl-L-cysteine  (cytosol)
   Genes: peg.656

4. N-[(R)-4'-Phosphopantothenoyl]-L-cysteine carboxy-lyase, EC 4.1.1.36
   H+ + (R)-4'-Phosphopantothenoyl-L-cysteine => CO2 + Phosphopantetheine  (cytosol)
   Genes: peg.656

5. ATP:pantetheine-4'-phosphate adenylyltransferase, EC 2.7.7.3
   ATP + Phosphopantetheine <=> PPi + Dephospho-CoA  (cytosol)
   Genes: peg.672

6. ATP:dephospho-CoA 3'-phosphotransferase, EC 2.7.1.24
   ATP + Dephospho-CoA => ADP + CoA  (cytosol)
   Genes: peg.905

7. L-Aspartate 1-carboxy-lyase, EC 4.1.1.11
   L-Aspartate + H+ => CO2 + beta-Alanine  (cytosol)
   Genes: peg.1879

8. (R)-Pantoate:beta-alanine ligase (AMP-forming), EC 6.3.2.1
   ATP + beta-Alanine + Pantoate => PPi + AMP + PAN  (cytosol)
   Genes: peg.1882

9. phosphopantothenate-cysteine ligase, EC 6.3.2.5
   CTP + L-Cysteine + 4-phosphopantothenate => PPi + CMP + (R)-4'-Phosphopantothenoyl-L-cysteine  (cytosol)
   Genes: peg.656

Subsystem: Coenzyme A Biosynthesis